Cardiolipin Biosynthesis CL(a-13:0/i-13:0/i-24:0/i-14:0) (SMP0045889, PW046795)

Organism: Homo sapiens
Category: Disease

Description
Cardiolipin (CL) is an important component of the inner mitochondrial membrane where it constitutes about 20% of the total lipid composition. It is essential for the optimal function of numerous enzymes that are involved in mitochondrial energy metabolism. (Wikipedia) Cardiolipin biosynthesis occurs mainly in the mitochondria, but there also exists an alternative synthesis route for CDP-diacylglycerol that takes place in the endoplasmic reticulum. This second route may supplement this pathway. All membrane-localized enzymes are coloured dark green in the image. First, dihydroxyacetone phosphate (or glycerone phosphate) from glycolysis is used by the cytosolic enzyme glycerol-3-phosphate dehydrogenase [NAD(+)] to synthesize sn-glycerol 3-phosphate. Second, the mitochondrial outer membrane enzyme glycerol-3-phosphate acyltransferase esterifies an acyl-group to the sn-1 position of sn-glycerol 3-phosphate to form 1-acyl-sn-glycerol 3-phosphate (lysophosphatidic acid or LPA). Third, the enzyme 1-acyl-sn-glycerol-3-phosphate acyltransferase converts LPA into phosphatidic acid (PA or 1,2-diacyl-sn-glycerol 3-phosphate) by esterifying an acyl-group to the sn-2 position of the glycerol backbone. PA is then transferred to the inner mitochondrial membrane to continue cardiolipin synthesis. Fourth, magnesium-dependent phosphatidate cytidylyltransferase catalyzes the conversion of PA into CDP-diacylglycerol. Fifth, CDP-diacylglycerol--glycerol-3-phosphate 3-phosphatidyltransferase synthesizes phosphatidylglycerophosphate (PGP). Sixth, phosphatidylglycerophosphatase and protein-tyrosine phosphatase dephosphorylates PGP to form phosphatidylglycerol (PG). Last, cardiolipin synthase catalyzes the synthesis of cardiolipin by transferring a phosphatidyl group from a second CDP-diacylglycerol to PG. It requires a divalent metal cation cofactor. Newly synthesized cardiolipins undergo remodeling, a process carried out by the enzyme tafazzin. A mutated tafazzin gene disrupts this post-synthetic remodeling and causes Barth syndrome (BTHS), an X-linked human disease (PMID: 16973164). BTHS patients seem to lack acyl specificity and consequently, many potential cardiolipin species can exist (PMID: 16226238).

Proteins
Phosphatidate cytidylyltransferase 2 (CDS2, O95674); Cardiolipin synthase (CRLS1, Q9UJA2); CDP-diacylglycerol--glycerol-3-phosphate 3-phosphatidyltransferase, mitochondrial (PGS1, Q32NB8); Glycerol-3-phosphate acyltransferase 1, mitochondrial (GPAM, Q9HCL2); Glycerol-3-phosphate dehydrogenase [NAD(+)], cytoplasmic (GPD1, P21695); Phosphatidylglycerophosphatase and protein-tyrosine phosphatase 1 (PTPMT1, Q8WUK0); 1-acyl-sn-glycerol-3-phosphate acyltransferase epsilon (AGPAT5, Q9NUQ2)

Metabolites
Anteisotridecanoyl-CoA; CDP-DG(a-13:0/i-13:0); CDP-DG(i-24:0/i-14:0); CL(a-13:0/i-13:0/i-24:0/i-14:0); Coenzyme A; Cytidine monophosphate; Cytidine triphosphate; Dihydroxyacetone phosphate; Glycerol 3-phosphate; Hydrogen Ion; Isotridecanoyl-CoA; LPA(a-13:0/0:0); NAD; NADH; PA(a-13:0/i-13:0); PG(a-13:0/i-13:0); PGP(a-13:0/i-13:0); Phosphate; Pyrophosphate; Water

Steps
1. NADH + Dihydroxyacetone phosphate + Hydrogen Ion => NAD + Glycerol 3-phosphate; catalyst: Glycerol-3-phosphate dehydrogenase [NAD(+)], cytoplasmic (GPD1)
2. Anteisotridecanoyl-CoA + Glycerol 3-phosphate => Coenzyme A + LPA(a-13:0/0:0); catalyst: Glycerol-3-phosphate acyltransferase 1, mitochondrial (GPAM)
3. LPA(a-13:0/0:0) + Isotridecanoyl-CoA => Coenzyme A + PA(a-13:0/i-13:0); catalyst: 1-acyl-sn-glycerol-3-phosphate acyltransferase epsilon (AGPAT5)
4. Cytidine triphosphate + PA(a-13:0/i-13:0) => CDP-DG(a-13:0/i-13:0) + Pyrophosphate; catalyst: Phosphatidate cytidylyltransferase 2 (CDS2); EC 2.7.7.41
5. CDP-DG(a-13:0/i-13:0) + Glycerol 3-phosphate => Cytidine monophosphate + PGP(a-13:0/i-13:0); catalyst: CDP-diacylglycerol--glycerol-3-phosphate 3-phosphatidyltransferase, mitochondrial (PGS1); EC 2.7.8.5
6. PGP(a-13:0/i-13:0) + Water => PG(a-13:0/i-13:0) + Phosphate; catalyst: Phosphatidylglycerophosphatase and protein-tyrosine phosphatase 1 (PTPMT1)
7. PG(a-13:0/i-13:0) + CDP-DG(i-24:0/i-14:0) => Cytidine monophosphate + CL(a-13:0/i-13:0/i-24:0/i-14:0); catalyst: Cardiolipin synthase (CRLS1)

Linked pathways
Glycolysis via Dihydroxyacetone phosphate

References
PMID 16678169, PMID 21173190, PMID 22409430, PMID 18238778, PMID 16460752, PMID 24549054, PMID 7772607, PMID 14702039, PMID 17974005